One subsystem of AGORA2 Pseudomonas aeruginosa SJTD 1, a genome-scale metabolic model of Pseudomonas aeruginosa SJTD 1, version 2.01: 17 reactions and 40 genes.
Reactions are grouped by the subsystem they have in other AGORA2 strains.

1. 2-Hydroxybutyrate:NAD+ Oxidoreductase, EC 1.1.1.27
   2-Hydroxybutyrate + NAD+ ⇌ 2-Oxobutanoate + H+ + NADH  (cytoplasm)
   Genes: A214_RS08885 or A214_RS20185

2. Acetoacetyl Coenzyme A:Acetate Coa-Transferase, EC 6.2.1.16
   Acetoacetate + ATP + CoA → Acetoacetyl-CoA + AMP + Diphosphate  (cytoplasm)
   Genes: WP_017148976.1 or A214_RS21090 or A214_RS18255 or ((A214_RS20285 or A214_RS20430 or A214_RS21090 or A214_RS25060 or WP_003091644.1 or A214_RS25065 or WP_017149226.1 or WP_003103012.1 or A214_RS27830 or A214_RS22960 or A214_RS16275) and unknown gene)

3. (S)-Methylmalonyl-CoA hydrolase
   H2O + (S)-methylmalonyl-CoA(5-) ⇌ Methylmalonate + CoA + H+  (cytoplasm)
   Genes: A214_RS05040 or A214_RS21800 or A214_RS27225

4. 3-Oxopropanoate:NADP+ oxidoreductase (decarboxylating, CoA-acetylating) irreversible
   CoA + 3-oxopropanoate + NADP+ → Acetyl-CoA + CO2 + NADPH  (cytoplasm)
   Genes: A214_RS03460

5. Malonyl CoA pyruvate carboxytransferase
   Malonyl-CoA + Pyruvate ⇌ Acetyl-CoA + Oxaloacetate  (cytoplasm)
   Genes: A214_RS02750 or WP_017148568.1

6. 2-Methylcitrate Synthase, EC 2.3.3.5
   H2O + Oxaloacetate + Propanoyl-CoA → 2-methylcitrate(3-) + CoA + H+  (cytoplasm)
   Genes: A214_RS12160

7. 2-methylcitrate dehydratase, EC 4.2.1.79
   2-methylcitrate(3-) → (Z)-but-2-ene-1,2,3-tricarboxylate + H2O  (cytoplasm)
   Genes: A214_RS12145 or WP_004348281.1 or WP_017148773.1 or A214_RS12155

8. 2-methylisocitrate dehydratase, EC 4.2.1.99
   (Z)-but-2-ene-1,2,3-tricarboxylate + H2O → (2S,3R)-3-hydroxybutane-1,2,3-tricarboxylate  (cytoplasm)

9. methylisocitrate lyase, EC 4.1.3.30
   (2S,3R)-3-hydroxybutane-1,2,3-tricarboxylate ⇌ Pyruvate + Succinate  (cytoplasm)
   Genes: WP_003103044.1 or A214_RS12165

10. S 2 Methyl 3 oxopropanoyl CoA pyruvate carboxyltransferase
   (S)-methylmalonyl-CoA(5-) + Pyruvate ⇌ Oxaloacetate + Propanoyl-CoA  (cytoplasm)
   Genes: A214_RS02750 or WP_017148568.1

11. Propanoyl-CoA:FAD 2,3-oxidoreductase
   FAD + Propanoyl-CoA ⇌ FADH2 + acryloyl-CoA(4-)  (cytoplasm)
   Genes: A214_RS19490

12. Phosphate acetyltransferase, EC 2.3.1.8
   phosphate + Propanoyl-CoA → CoA + Propanoyl phosphate  (cytoplasm)
   Genes: A214_RS12405 or WP_003114221.1

13. Propionate kinase, EC 2.7.2.1
   ADP + Propanoyl phosphate ⇌ ATP + Propionate  (cytoplasm)
   Genes: A214_RS12410

14. Acetate Coenzyme A Ligase (ADP-Forming), EC 6.2.1.13
   ATP + CoA + Propionate → ADP + phosphate + Propanoyl-CoA  (cytoplasm)
   Genes: (WP_003110260.1 or WP_003095161.1 or A214_RS09085 or A214_RS12670) and A214_RS26345

15. Acetyl Coenzyme A Synthase (Propionate), EC 6.2.1.17
   ATP + CoA + Propionate → AMP + Propanoyl-CoA + Diphosphate  (cytoplasm)
   Genes: A214_RS26345

16. 3-Oxopropanoate:NADP+ oxidoreductase (decarboxylating, CoA-acetylating)
   CoA + 3-oxopropanoate + NADP+ ⇌ H+ + Malonyl-CoA + NADPH  (cytoplasm)
   Genes: WP_003111187.1 or A214_RS25105 or A214_RS24115 or A214_RS03460

17. malonate-semialdehyde dehydrogenase (acetylating)
   2-methyl-3-oxopropanoate + CoA + NAD+ → H+ + (R)-methylmalonyl-CoA(5-) + NADH  (cytoplasm)
   Genes: A214_RS03460

Subsystem: Propanoate metabolism